Path2Models BMID000000140557: beta-Alanine metabolism
Organism: Shewanella violacea (strain JCM 10179 / CIP 106290 / LMG 19151 / DSS12)
6 reactions and 8 genes.
The model assigns no subsystems; reactions are grouped by the KEGG pathway of their KEGG reaction, so a group may be only a fragment of its pathway. Arrows are two-way because the pipeline did not curate directions.

reaction | equation | compartment | EC | gene rule | PMID
MNXR4895_i: S-adenosylmethioninamine:spermidine 3-aminopropyltransferase | H(+) + 5'-S-methyl-5'-thioadenosine + spermine(4+) <=> spermidine(3+) + S-adenosylmethioninaminium | intracellular | 2.5.1.16, 2.5.1.22 | SVI_0540 | -
MNXR4458_i: 3-Hydroxypropionyl-CoA hydro-lyase | H2O + acryloyl-CoA(4-) <=> 3-hydroxypropanoyl-CoA(4-) | intracellular | 4.2.1.116, 4.2.1.17 | SVI_0052 or SVI_2905 | -
MNXR4088_i: (R)-Pantoate:beta-alanine ligase (AMP-forming) | H(+) + diphosphate(3-) + AMP + (R)-pantothenate <=> beta-alanine zwitterion + ATP + (R)-pantoate | intracellular | 6.3.2.1 | SVI_3626 or MetaCyc_GCRO_3763_MONOMER | -
MNXR855_i: L-aspartate 1-carboxy-lyase (beta-alanine-forming) | H(+) + L-aspartate(1-) <=> CO(2) + beta-alanine zwitterion | intracellular | 4.1.1.11, 4.1.1.15 | SVI_3021 | -
MNXR3607_i: 3-Oxopropanoate:NAD+ oxidoreductase (decarboxylating, CoA-acetylating) | CoA + 3-oxopropanoate + NAD(+) <=> NADH(2-) + CO(2) + acetyl-CoA(4-) | intracellular | 1.2.1.-, 1.2.1.18, 1.2.1.27 | SVI_3102 or MetaCyc_GCRO_3207_MONOMER | -
MNXR5704_i: 3-Oxopropanoate:NADP+ oxidoreductase (decarboxylating, CoA-acetylating) | CO(2) + acetyl-CoA(4-) + NADPH <=> CoA + 3-oxopropanoate + NADP(+) | intracellular | 1.2.1.-, 1.2.1.18 | SVI_3102 | -

Genes: SVI_0540, SVI_0052, SVI_2905, SVI_3102, MetaCyc_GCRO_3207_MONOMER, SVI_3626, MetaCyc_GCRO_3763_MONOMER, SVI_3021